Aminobenzoate degradation in Campylobacter jejuni subsp. jejuni M1
Subsystem of 645464.3 (emmamglass/PATHGENN), a genome-scale metabolic model of Campylobacter jejuni subsp. jejuni M1. It holds 7 reactions and 8 genes.
The model file names no subsystems; reactions are grouped by the subsystem or pathway that their identifiers have in BiGG, VMH, KEGG or MetaCyc, so a group may be only a fragment of its pathway.
The model names genes by KEGG entries, such as bhm:D558_0941. These are probably homologs, not this organism's own genes.

1. (S)-2-Hydroxy-2-Phenylacetate:Acceptor 2-Oxidoreductase (rxn07479_c), EC 1.1.99.31
   (S)-Mandelate + FMN <=> Benzoylformate + FMNH2  (cytosol)
   Genes: bhm:D558_0941

2. vanillin:NAD oxidoreductase (rxn03969_c), EC 1.2.1.67
   Vanillin + H2O + NAD <=> Vanillate + NADH + 2 H+  (cytosol)
   Genes: phr:C6569_00880

3. 4-Hydroxybenzoate Carboxy-Lyase (Phenol-Forming) (rxn00921_c), EC 4.1.1.61
   4-Hydroxybenzoate + H+ => Phenol + CO2  (cytosol)
   Genes: cjm:CJM1_0742

4. Benzoyl phosphate phosphohydrolase (rxn01034_c), EC 3.6.1.7
   Benzoyl phosphate + H2O => Phosphate + H+ + Benzoate  (cytosol)
   Genes: laca:LAC1533_1324

5. Nitrile aminohydrolase (rxn03870_c), EC 3.5.5.1
   Cyanobenzene + 2 H2O <=> NH3 + Benzoate  (cytosol)
   Genes: cju:C8J_0997

6. 4-Nitrophenylphosphatase (rxn27618_c), EC 3.1.3.1, 3.1.3.2, 3.1.3.41
   4-Nitrophenyl phosphate + H2O <=> PNP + Phosphate  (cytosol)
   Genes: trd:THERU_05875

7. Acylamide aminohydrolase (rxn03869_c), EC 3.5.1.4
   Benzamide + H2O => NH3 + Benzoate  (cytosol)
   Genes: vei:Veis_0353 or lagg:B0E33_10030

Genes: bhm:D558_0941, phr:C6569_00880, cjm:CJM1_0742, laca:LAC1533_1324, trd:THERU_05875, cju:C8J_0997, vei:Veis_0353, lagg:B0E33_10030